Reactions with no subsystem in Verminephrobacter eiseniae EF01-2 (part 2 of 2)
Subsystem of KBase model GCF_000015565.1, a genome-scale metabolic model of Verminephrobacter eiseniae EF01-2. It holds 238 reactions and 256 genes.

121. 12-methyl-3-hydroxy-tetra-decanoyl-ACP hydro-lyase, EC 4.2.1.0
   12-methyl-3-hydroxy-tetra-decanoyl-ACP → H2O + 12-methyl-trans-tetra-dec-2-enoyl-ACP  (cytosol)

122. 12-methyl-trans-tetra-dec-2-enoyl-ACP:NAD+ oxidoreductase (A-specific), EC 1.3.1.0
   NADH + H+ + 12-methyl-trans-tetra-dec-2-enoyl-ACP → NAD + 12-methyl-tetra-decanoyl-ACP  (cytosol)
   Genes: fabI [VEIS_RS18465]

123. 12-methyl-tetra-decanoyl-ACP:malonyl-[acyl-carrier-protein] C-acyltransferase (decarboxylating), EC 2.3.1.0
   Malonyl-acyl-carrierprotein- + 12-methyl-tetra-decanoyl-ACP → CO2 + ACP + 14-methyl-3-oxo-hexa-decanoyl-ACP  (cytosol)
   Genes: VEIS_RS24745 and fabF [VEIS_RS15790] and VEIS_RS12370 and VEIS_RS15810

124. 14-methyl-3-oxo-hexa-decanoyl-ACP:NADP+ oxidoreductase, EC 1.1.1.0
   NADPH + H+ + 14-methyl-3-oxo-hexa-decanoyl-ACP ⇌ NADP + 14-methyl-3-hydroxy-hexa-decanoyl-ACP  (cytosol)
   Genes: VEIS_RS11530 and VEIS_RS14005 and VEIS_RS04140 and VEIS_RS19920 and VEIS_RS13010 and fabG [VEIS_RS15800] and VEIS_RS05360 and VEIS_RS01115 and fabG [VEIS_RS03265] and VEIS_RS21830 and VEIS_RS04900 and VEIS_RS10690 and VEIS_RS14285 and VEIS_RS10670 and VEIS_RS17340 and VEIS_RS07515 and VEIS_RS04470 and VEIS_RS01555

125. 14-methyl-3-hydroxy-hexa-decanoyl-ACP hydro-lyase, EC 4.2.1.0
   14-methyl-3-hydroxy-hexa-decanoyl-ACP → H2O + 14-methyl-trans-hexa-dec-2-enoyl-ACP  (cytosol)

126. 14-methyl-trans-hexa-dec-2-enoyl-ACP:NADP+ oxidoreductase (A-specific), EC 1.3.1.0
   NADPH + H+ + 14-methyl-trans-hexa-dec-2-enoyl-ACP → NADP + 14-methyl-hexa-decanoyl-ACP  (cytosol)
   Genes: VEIS_RS12400

127. 14-methyl-trans-hexa-dec-2-enoyl-ACP:NAD+ oxidoreductase (A-specific), EC 1.3.1.0
   NADH + H+ + 14-methyl-trans-hexa-dec-2-enoyl-ACP → NAD + 14-methyl-hexa-decanoyl-ACP  (cytosol)
   Genes: fabI [VEIS_RS18465]

128. 12-methyl-trans-tetra-dec-2-enoyl-ACP:NADP+ oxidoreductase (A-specific), EC 1.3.1.0
   NADPH + H+ + 12-methyl-trans-tetra-dec-2-enoyl-ACP → NADP + 12-methyl-tetra-decanoyl-ACP  (cytosol)
   Genes: VEIS_RS12400

129. 10-methyl-trans-dodec-2-enoyl-ACP:NAD+ oxidoreductase (A-specific), EC 1.3.1.0
   NADH + H+ + 10-methyl-trans-dodec-2-enoyl-ACP → NAD + 10-methyl-dodecanoyl-ACP  (cytosol)
   Genes: fabI [VEIS_RS18465]

130. 8-methyl-trans-dec-2-enoyl-ACP:NADP+ oxidoreductase (A-specific), EC 1.3.1.0
   NADPH + H+ + 8-methyl-trans-dec-2-enoyl-ACP → NADP + 8-methyl-decanoyl-ACP  (cytosol)
   Genes: VEIS_RS12400

131. 6-methyl-trans-oct-2-enoyl-ACP:NADP+ oxidoreductase (A-specific), EC 1.3.1.0
   NADPH + H+ + 6-methyl-trans-oct-2-enoyl-ACP → NADP + 6-methyl-octanoyl-ACP  (cytosol)
   Genes: VEIS_RS12400

132. 4-methyl-trans-hex-2-enoyl-ACP:NAD+ oxidoreductase (A-specific), EC 1.3.1.0
   NADH + H+ + 4-methyl-trans-hex-2-enoyl-ACP → NAD + 4-methyl-hexanoyl-ACP  (cytosol)
   Genes: fabI [VEIS_RS18465]

133. anteisoheptadecanoyl-lipoteichoic acid synthesis (n=24), linked, N-acetylglucosamine substituted, EC 2.7.8.-
   24 UDP-N-acetylglucosamine + Anteisoheptadecanoyllipoteichoic acid (n=24), linked, unsubstituted ⇌ 24 UDP + Anteisoheptadecanoyllipoteichoic acid (n=24), linked, N-acetyl-D-glucosamine  (cytosol)
   Genes: VEIS_RS06000

134. citrate hydroxymutase, EC 4.2.1.3
   Citrate ⇌ Isocitrate  (cytosol)
   Genes: acnA [VEIS_RS06560] and acnB [VEIS_RS21070]
   KEGG R01324

135. carbamate hydro-lyase, EC 4.2.1.104
   H2O + Cyanate → Carbamate  (cytosol)
   Genes: cynS [VEIS_RS19240]
   KEGG R07315

136. DNA replication
   → DNA replication  (cytosol)
   Genes: VEIS_RS08115 and dnaN [VEIS_RS00010] and gyrA [VEIS_RS15150] and dnaA [VEIS_RS00005] and VEIS_RS18045 and priA [VEIS_RS00060] and scpB [VEIS_RS00440] and VEIS_RS04950 and ssb [VEIS_RS01475] and VEIS_RS17805 and VEIS_RS08270 and VEIS_RS05315 and dnaX [VEIS_RS02485] and dnaG [VEIS_RS00480] and smc [VEIS_RS21605] and ligA [VEIS_RS21595] and parC [VEIS_RS01980] and holA [VEIS_RS04745] and VEIS_RS24785 and gyrB [VEIS_RS00015] and VEIS_RS18115 and dnaE [VEIS_RS21700]

137. rxn12008, EC 2.5.1.-
   Isopentenyldiphosphate + all-trans-Heptaprenyl diphosphate → PPi + H+ + Farnesylfarnesylgeraniol  (cytosol)
   Genes: VEIS_RS18955
   KEGG R05611

138. aminopeptidase, EC 3.4.13.18
   H2O + gly-asp-L ⇌ Glycine + L-Aspartate  (cytosol)
   Genes: (VEIS_RS17025 and map [VEIS_RS17485]) or VEIS_RS23875 or VEIS_RS14205 or pepN [VEIS_RS05645] or (VEIS_RS18850 and VEIS_RS22205) or (VEIS_RS18850 and VEIS_RS22205)

139. Gly-Phe aminopeptidase, EC 3.4.11.2
   H2O + Gly-Phe ⇌ Glycine + L-Phenylalanine  (cytosol)
   Genes: (VEIS_RS17025 and map [VEIS_RS17485]) or VEIS_RS23875 or VEIS_RS14205 or pepN [VEIS_RS05645] or (VEIS_RS18850 and VEIS_RS22205) or (VEIS_RS18850 and VEIS_RS22205)

140. aminopeptidase, EC 3.4.13.18
   H2O + L-alanylglycine ⇌ Glycine + L-Alanine  (cytosol)
   Genes: (VEIS_RS17025 and map [VEIS_RS17485]) or VEIS_RS23875 or VEIS_RS14205 or pepN [VEIS_RS05645] or (VEIS_RS18850 and VEIS_RS22205) or (VEIS_RS18850 and VEIS_RS22205)

141. Gly-Try aminopeptidase, EC 3.4.11.2
   H2O + Gly-Tyr ⇌ Glycine + L-Tyrosine  (cytosol)
   Genes: (VEIS_RS17025 and map [VEIS_RS17485]) or VEIS_RS23875 or VEIS_RS14205 or pepN [VEIS_RS05645] or (VEIS_RS18850 and VEIS_RS22205) or (VEIS_RS18850 and VEIS_RS22205)

142. aminopeptidase, EC 3.4.13.18
   H2O + Gly-Gln ⇌ Glycine + L-Glutamine  (cytosol)
   Genes: (VEIS_RS17025 and map [VEIS_RS17485]) or VEIS_RS23875 or VEIS_RS14205 or pepN [VEIS_RS05645] or (VEIS_RS18850 and VEIS_RS22205) or (VEIS_RS18850 and VEIS_RS22205)

143. Gly-Cys aminopeptidase, EC 3.4.11.2
   H2O + Gly-Cys ⇌ Glycine + L-Cysteine  (cytosol)
   Genes: (VEIS_RS17025 and map [VEIS_RS17485]) or VEIS_RS23875 or VEIS_RS14205 or pepN [VEIS_RS05645] or (VEIS_RS18850 and VEIS_RS22205) or (VEIS_RS18850 and VEIS_RS22205)

144. methionyl aminopeptidase
   H2O + gly-glu-L ⇌ L-Glutamate + Glycine  (cytosol)
   Genes: (VEIS_RS17025 and map [VEIS_RS17485]) or VEIS_RS23875 or VEIS_RS14205 or pepN [VEIS_RS05645] or (VEIS_RS18850 and VEIS_RS22205) or (VEIS_RS18850 and VEIS_RS22205)

145. 10-Formyltetrahydrofolate:L-glutamate ligase (ADP-forming), EC 6.3.2.12, 6.3.2.17
   ATP + L-Glutamate + 10-Formyltetrahydrofolate → ADP + Phosphate + H+ + 10-Formyl-THF-L-glutamate  (cytosol)
   Genes: folC [VEIS_RS16385]
   KEGG R01654

146. methionyl aminopeptidase
   H2O + ala-L-glu-L ⇌ L-Glutamate + L-Alanine  (cytosol)
   Genes: (VEIS_RS17025 and map [VEIS_RS17485]) or VEIS_RS23875 or VEIS_RS14205 or pepN [VEIS_RS05645] or (VEIS_RS18850 and VEIS_RS22205) or (VEIS_RS18850 and VEIS_RS22205)

147. 4-Hydroxy-L-glutamate:2-oxoglutarate aminotransferase, EC 2.6.1.23
   2-Oxoglutarate + 4-Hydroxy-L-glutamate ⇌ L-Glutamate + 4-Hydroxy-2-oxoglutarate  (cytosol)
   Genes: VEIS_RS11610 and pdxR [VEIS_RS20740] and VEIS_RS14130
   KEGG R03266

148. gamma-glutamyltranspeptidase family protein, EC 2.3.2.2
   L-Glutamate + H+ + L-3-Cyanoalanine → H2O + CO2 + gamma-Glutamyl-3-aminopropiononitrile  (cytosol)
   Genes: VEIS_RS17120 and ggt [VEIS_RS16715] and VEIS_RS09445 and ggt [VEIS_RS03055] and ggt [VEIS_RS20310]

149. methionyl aminopeptidase
   H2O + ala-L-Thr-L ⇌ L-Alanine + L-Threonine  (cytosol)
   Genes: (VEIS_RS17025 and map [VEIS_RS17485]) or VEIS_RS23875 or VEIS_RS14205 or pepN [VEIS_RS05645] or (VEIS_RS18850 and VEIS_RS22205) or (VEIS_RS18850 and VEIS_RS22205)

150. aminopeptidase, EC 3.4.13.18
   H2O + Ala-Gln ⇌ L-Alanine + L-Glutamine  (cytosol)
   Genes: (VEIS_RS17025 and map [VEIS_RS17485]) or VEIS_RS23875 or VEIS_RS14205 or pepN [VEIS_RS05645] or (VEIS_RS18850 and VEIS_RS22205) or (VEIS_RS18850 and VEIS_RS22205)

151. aminopeptidase, EC 3.4.13.18
   H2O + ala-L-asp-L ⇌ L-Alanine + L-Aspartate  (cytosol)
   Genes: (VEIS_RS17025 and map [VEIS_RS17485]) or VEIS_RS23875 or VEIS_RS14205 or pepN [VEIS_RS05645] or (VEIS_RS18850 and VEIS_RS22205) or (VEIS_RS18850 and VEIS_RS22205)

152. aminopeptidase, EC 3.4.13.18
   H2O + Ala-His ⇌ L-Alanine + L-Histidine  (cytosol)
   Genes: (VEIS_RS17025 and map [VEIS_RS17485]) or VEIS_RS23875 or VEIS_RS14205 or pepN [VEIS_RS05645] or (VEIS_RS18850 and VEIS_RS22205) or (VEIS_RS18850 and VEIS_RS22205)

153. methionyl aminopeptidase
   H2O + H+ + met-L-ala-L ⇌ L-Alanine + L-Methionine  (cytosol)
   Genes: (VEIS_RS17025 and map [VEIS_RS17485]) or VEIS_RS23875 or VEIS_RS14205 or pepN [VEIS_RS05645] or (VEIS_RS18850 and VEIS_RS22205) or (VEIS_RS18850 and VEIS_RS22205)

154. aminopeptidase, EC 3.4.13.18
   H2O + Gly-Met ⇌ Glycine + L-Methionine  (cytosol)
   Genes: (VEIS_RS17025 and map [VEIS_RS17485]) or VEIS_RS23875 or VEIS_RS14205 or pepN [VEIS_RS05645] or (VEIS_RS18850 and VEIS_RS22205) or (VEIS_RS18850 and VEIS_RS22205)

155. Gly-Leu aminopeptidase, EC 3.4.11.2
   H2O + Gly-Leu ⇌ Glycine + L-Leucine  (cytosol)
   Genes: (VEIS_RS17025 and map [VEIS_RS17485]) or VEIS_RS23875 or VEIS_RS14205 or pepN [VEIS_RS05645] or (VEIS_RS18850 and VEIS_RS22205) or (VEIS_RS18850 and VEIS_RS22205)

156. methionyl aminopeptidase
   H2O + gly-asn-L ⇌ Glycine + L-Asparagine  (cytosol)
   Genes: (VEIS_RS17025 and map [VEIS_RS17485]) or VEIS_RS23875 or VEIS_RS14205 or pepN [VEIS_RS05645] or (VEIS_RS18850 and VEIS_RS22205) or (VEIS_RS18850 and VEIS_RS22205)

157. L-phenylalanine,tetrahydrobiopterin:oxygen oxidoreductase(4-hydroxylating), EC 1.14.16.1
   O2 + L-Phenylalanine + Tetrahydrobiopterin → L-Tyrosine + 4a-Hydroxytetrahydrobiopterin  (cytosol)
   Genes: phhA [VEIS_RS10435]
   KEGG R07211

158. 4a-hydroxytetrahydrobiopterin hydro-lyase, EC 4.2.1.96
   4a-Hydroxytetrahydrobiopterin ⇌ H2O + Dihydrobiopterin  (cytosol)
   Genes: VEIS_RS01605
   KEGG R04734

159. Methyltransferase, EC 2.1.1.-
   S-Adenosyl-homocysteine + H+ + 5-Methyltetrahydropteroyltri-L-glutamate ⇌ S-Adenosyl-L-methionine + Tetrahydropteroyltri-L-glutamate  (cytosol)
   Genes: metE [VEIS_RS21520]

160. Spermidine synthase
   S-Adenosyl-L-methionine + Putrescine → CO2 + 5-Methylthioadenosine + Spermidine  (cytosol)

161. S-Adenosyl-L-methionine hydrolase, EC 3.3.1.2
   H+ + 5-Methylthioadenosine + L-Homoserine → H2O + S-Adenosyl-L-methionine  (cytosol)
   KEGG R00175

162. 14-methyl-trans-pentadec-2-enoyl-ACP:NADP+ oxidoreductase (A-specific), EC 1.3.1.0
   NADPH + H+ + 14-methyl-trans-pentadec-2-enoyl-ACP → NADP + 14-methyl-pentadecanoyl-ACP  (cytosol)
   Genes: VEIS_RS12400

163. 10-methyl-trans-undec-2-enoyl-ACP:NADP+ oxidoreductase (A-specific), EC 1.3.1.0
   NADPH + H+ + 10-methyl-trans-undec-2-enoyl-ACP → NADP + 10-methyl-undecanoyl-ACP  (cytosol)
   Genes: VEIS_RS12400

164. 10-methyl-undecanoyl-ACP:malonyl-[acyl-carrier-protein] C-acyltransferase (decarboxylating), EC 2.3.1.0
   Malonyl-acyl-carrierprotein- + 10-methyl-undecanoyl-ACP → CO2 + ACP + 12-methyl-3-oxo-tridecanoyl-ACP  (cytosol)
   Genes: VEIS_RS24745 and fabF [VEIS_RS15790] and VEIS_RS12370 and VEIS_RS15810

165. 12-methyl-3-oxo-tridecanoyl-ACP:NADP+ oxidoreductase, EC 1.1.1.0
   NADPH + H+ + 12-methyl-3-oxo-tridecanoyl-ACP ⇌ NADP + 12-methyl-3-hydroxy-tridecanoyl-ACP  (cytosol)
   Genes: VEIS_RS11530 and VEIS_RS14005 and VEIS_RS04140 and VEIS_RS19920 and fabG [VEIS_RS15800] and VEIS_RS13010 and VEIS_RS05360 and VEIS_RS01115 and fabG [VEIS_RS03265] and VEIS_RS21830 and VEIS_RS04900 and VEIS_RS10690 and VEIS_RS14285 and VEIS_RS10670 and VEIS_RS17340 and VEIS_RS07515 and VEIS_RS04470 and VEIS_RS01555

166. NAD kinase (dTTP), EC 2.7.1.23
   NAD + TTP ⇌ NADP + H+ + dTDP  (cytosol)
   Genes: VEIS_RS05180

167. palmitoyl-lipoteichoic acid synthesis (n=24), linked, N-acetylglucosamine substituted, EC 2.7.8.-
   24 UDP-N-acetylglucosamine + Palmitoyllipoteichoic acid (n=24), linked, unsubstituted ⇌ 24 UDP + Palmitoyllipoteichoic acid (n=24), linked, N-acetyl-D-glucosamine  (cytosol)
   Genes: VEIS_RS06000

168. methionyl aminopeptidase
   H2O + gly-pro-L → Glycine + L-Proline  (cytosol)
   Genes: (VEIS_RS17025 and map [VEIS_RS17485]) or VEIS_RS23875 or VEIS_RS14205 or pepN [VEIS_RS05645] or (VEIS_RS18850 and VEIS_RS22205) or (VEIS_RS18850 and VEIS_RS22205)

169. (S)-2-methylbutanoyl-CoA:oxygen 2,3-oxidoreductase, EC 1.3.99.2
   O2 + 2 2-Methylbutyryl-CoA → 2 H2O + 2 Tiglyl-CoA  (cytosol)
   Genes: (aliB [VEIS_RS19875] and VEIS_RS12210 and VEIS_RS18690 and VEIS_RS05565 and VEIS_RS04310 and VEIS_RS10785 and VEIS_RS05860 and VEIS_RS08835 and VEIS_RS12280 and VEIS_RS22355 and VEIS_RS19855) or (VEIS_RS16130 and VEIS_RS01120)

170. FACOAL150(anteiso), EC 6.2.1.3
   ATP + CoA + fa4 → PPi + AMP + fa4coa  (cytosol)
   Genes: VEIS_RS16675 and VEIS_RS13400 and VEIS_RS12435 and VEIS_RS08210 and VEIS_RS01765 and VEIS_RS18645 and VEIS_RS08970 and VEIS_RS10980 and VEIS_RS13030 and VEIS_RS18735 and VEIS_RS20710 and VEIS_RS14535 and VEIS_RS13275 and VEIS_RS14300 and VEIS_RS19840 and aliA [VEIS_RS19880] and VEIS_RS04295 and VEIS_RS18570 and VEIS_RS03150 and VEIS_RS22625 and VEIS_RS21205 and VEIS_RS01105

171. 8-methyl-trans-non-2-enoyl-ACP:NADP+ oxidoreductase (A-specific), EC 1.3.1.0
   NADPH + H+ + 8-methyl-trans-non-2-enoyl-ACP → NADP + 8-methyl-nonanoyl-ACP  (cytosol)
   Genes: VEIS_RS12400

172. 8-methyl-nonanoyl-ACP:malonyl-[acyl-carrier-protein] C-acyltransferase (decarboxylating), EC 2.3.1.0
   Malonyl-acyl-carrierprotein- + 8-methyl-nonanoyl-ACP → CO2 + ACP + 10-methyl-3-oxo-undecanoyl-ACP  (cytosol)
   Genes: VEIS_RS24745 and fabF [VEIS_RS15790] and VEIS_RS12370 and VEIS_RS15810

173. 10-methyl-3-oxo-undecanoyl-ACP:NADP+ oxidoreductase, EC 1.1.1.0
   NADPH + H+ + 10-methyl-3-oxo-undecanoyl-ACP ⇌ NADP + 10-methyl-3-hydroxy-undecanoyl-ACP  (cytosol)
   Genes: VEIS_RS11530 and VEIS_RS14005 and VEIS_RS04140 and VEIS_RS19920 and VEIS_RS13010 and fabG [VEIS_RS15800] and VEIS_RS05360 and VEIS_RS04470 and VEIS_RS01115 and fabG [VEIS_RS03265] and VEIS_RS21830 and VEIS_RS04900 and VEIS_RS10690 and VEIS_RS10670 and VEIS_RS17340 and VEIS_RS07515 and VEIS_RS14285 and VEIS_RS01555

174. 6-methyl-trans-hept-2-enoyl-ACP:NADP+ oxidoreductase (A-specific), EC 1.3.1.0
   NADPH + H+ + 6-methyl-trans-hept-2-enoyl-ACP → NADP + 6-methyl-heptanoyl-ACP  (cytosol)
   Genes: VEIS_RS12400

175. 6-methyl-heptanoyl-ACP:malonyl-[acyl-carrier-protein] C-acyltransferase (decarboxylating), EC 2.3.1.0
   Malonyl-acyl-carrierprotein- + 6-methyl-heptanoyl-ACP → CO2 + ACP + 8-methyl-3-oxo-nonanoyl-ACP  (cytosol)
   Genes: VEIS_RS24745 and fabF [VEIS_RS15790] and VEIS_RS12370 and VEIS_RS15810

176. 8-methyl-3-oxo-nonanoyl-ACP:NADP+ oxidoreductase, EC 1.1.1.0
   NADPH + H+ + 8-methyl-3-oxo-nonanoyl-ACP ⇌ NADP + 8-methyl-3-hydroxy-nonanoyl-ACP  (cytosol)
   Genes: VEIS_RS11530 and VEIS_RS14005 and VEIS_RS04140 and VEIS_RS19920 and fabG [VEIS_RS15800] and VEIS_RS13010 and VEIS_RS05360 and VEIS_RS04470 and VEIS_RS01115 and fabG [VEIS_RS03265] and VEIS_RS21830 and VEIS_RS04900 and VEIS_RS10690 and VEIS_RS10670 and VEIS_RS17340 and VEIS_RS07515 and VEIS_RS14285 and VEIS_RS01555

177. anteisopentadecanoyl-lipoteichoic acid synthesis (n=24), linked, N-acetylglucosamine substituted, EC 2.7.8.-
   24 UDP-N-acetylglucosamine + Anteisopentadecanoyllipoteichoic acid (n=24), linked, unsubstituted ⇌ 24 UDP + Anteisopentadecanoyllipoteichoic acid (n=24), linked, N-acetyl-D-glucosamine  (cytosol)
   Genes: VEIS_RS06000

178. NCAIR synthetase and NCAIR mutase
   ATP + H2CO3 + AIR → ADP + Phosphate + H+ + 5'-Phosphoribosyl-4-carboxy-5-aminoimidazole  (cytosol)
   Genes: purE [VEIS_RS07530] and VEIS_RS07525

179. 14-methyl-trans-pentadec-2-enoyl-ACP:NAD+ oxidoreductase (A-specific), EC 1.3.1.0
   NADH + H+ + 14-methyl-trans-pentadec-2-enoyl-ACP → NAD + 14-methyl-pentadecanoyl-ACP  (cytosol)
   Genes: fabI [VEIS_RS18465]

180. 4-amino-5-hydroxymethyl-2-methylpyrimidine synthetase
   H2O + AIR ⇌ 0.5 O2 + Phosphate + H+ + Glycolaldehyde + Toxopyrimidine  (cytosol)
   Genes: thiC [VEIS_RS07420]

181. Acetyl-CoA:carbon-dioxide ligase (ADP-forming), EC 6.4.1.2
   Acetyl-CoA + Carboxybiotin-carboxyl-carrier protein → Malonyl-CoA + Holo-[carboxylase]  (cytosol)
   Genes: VEIS_RS23955 and accD [VEIS_RS23585]
   KEGG R04386

182. 10-methyl-trans-undec-2-enoyl-ACP:NAD+ oxidoreductase (A-specific), EC 1.3.1.0
   NADH + H+ + 10-methyl-trans-undec-2-enoyl-ACP → NAD + 10-methyl-undecanoyl-ACP  (cytosol)
   Genes: fabI [VEIS_RS18465]

183. 6-methyl-trans-hept-2-enoyl-ACP:NAD+ oxidoreductase (A-specific), EC 1.3.1.0
   NADH + H+ + 6-methyl-trans-hept-2-enoyl-ACP → NAD + 6-methyl-heptanoyl-ACP  (cytosol)
   Genes: fabI [VEIS_RS18465]

184. guanylate kinase (GMP:dATP)
   H+ + dATP + GMP ⇌ GDP + dADP  (cytosol)
   Genes: phnN [VEIS_RS14380] and gmk [VEIS_RS20425]

185. RNA transcription
   → RNA transcription  (cytosol)
   Genes: VEIS_RS24345 and trmD [VEIS_RS19080] and VEIS_RS15745 and VEIS_RS07150 and rpoC [VEIS_RS11080] and VEIS_RS05970 and rpoD [VEIS_RS10065] and rpoB [VEIS_RS11075] and VEIS_RS11270 and nusA [VEIS_RS13390]

186. alpha-N-arabinofuranosidase, EC 3.2.1.55
   2 H2O + Arabinan → 3 L-Arabinose  (cytosol)
   Genes: arfA [VEIS_RS16775]

187. Ferrocytochrome-c:oxygen oxidoreductase, EC 1.7.2.1, 1.9.3.1
   O2 + 4 H+ + 4 Cytochrome c2+ ⇌ 2 H2O + 4 Cytochrome c3+  (cytosol)
   Genes: coxB [VEIS_RS06720] or ccoP [VEIS_RS05725] or ctaD [VEIS_RS06725] or VEIS_RS05730 or ccoO [VEIS_RS05735] or ccoN [VEIS_RS05740] or VEIS_RS06740
   KEGG R00081

188. aldehyde dehydrogenase (aminoacetaldehyde, NAD)
   H2O + NAD + Aminoacetaldehyde → NADH + Glycine + 2 H+  (cytosol)
   Genes: VEIS_RS18745 and VEIS_RS00865 and VEIS_RS00555 and VEIS_RS00900 and adh [VEIS_RS17035] and VEIS_RS17440 and VEIS_RS10210 and VEIS_RS15555 and VEIS_RS17015 and VEIS_RS21780 and VEIS_RS13090 and VEIS_RS06100 and VEIS_RS14600

189. aminopeptidase, EC 3.4.13.18
   H2O + Ala-Leu → L-Alanine + L-Leucine  (cytosol)
   Genes: (VEIS_RS17025 and map [VEIS_RS17485]) or VEIS_RS23875 or VEIS_RS14205 or pepN [VEIS_RS05645] or (VEIS_RS18850 and VEIS_RS22205) or (VEIS_RS18850 and VEIS_RS22205)

190. FACOAL170(anteiso), EC 6.2.1.3
   ATP + CoA + fa12 → PPi + AMP + fa12coa  (cytosol)
   Genes: VEIS_RS16675 and VEIS_RS13400 and VEIS_RS12435 and VEIS_RS08210 and VEIS_RS18645 and VEIS_RS01765 and VEIS_RS08970 and VEIS_RS10980 and VEIS_RS13030 and VEIS_RS20710 and VEIS_RS18735 and VEIS_RS14535 and VEIS_RS13275 and VEIS_RS14300 and VEIS_RS19840 and aliA [VEIS_RS19880] and VEIS_RS04295 and VEIS_RS18570 and VEIS_RS03150 and VEIS_RS22625 and VEIS_RS21205 and VEIS_RS01105

191. Protein biosynthesis
   → Protein biosynthesis  (cytosol)
   Genes: rpsK [VEIS_RS11280] and VEIS_RS02390 and rplA [VEIS_RS11060] and glyQ [VEIS_RS10570] and VEIS_RS23245 and tilS [VEIS_RS23960] and rpsJ [VEIS_RS06165] and rpmI [VEIS_RS15025] and rpmD [VEIS_RS11305] and rpsM [VEIS_RS11285] and rplI [VEIS_RS04840] and rplW [VEIS_RS06180] and cysS [VEIS_RS23945] and rpsQ [VEIS_RS06215] and rpmH [VEIS_RS24350] and glyS [VEIS_RS10575] and fmt [VEIS_RS19765] and rplX [VEIS_RS11340] and rpsI [VEIS_RS12840] and serS [VEIS_RS17685] and gatB [VEIS_RS07870] and gatA [VEIS_RS07850] and rplO [VEIS_RS11300] and rplT [VEIS_RS15030] and rplC [VEIS_RS06170] and ileS [VEIS_RS10305] and rpsH [VEIS_RS11325] and rpsS [VEIS_RS06190] and pheS [VEIS_RS15035] and aspS [VEIS_RS06480] and thrS [VEIS_RS15015] and rpsD [VEIS_RS11275] and rplE [VEIS_RS11335] and rplN [VEIS_RS11345] and rplL [VEIS_RS11070] and rpsU [VEIS_RS14565] and rplV [VEIS_RS06195] and rpsR [VEIS_RS04835] and rpsG [VEIS_RS06150] and rplB [VEIS_RS06185] and lysS [VEIS_RS14850] and rpmF [VEIS_RS15820] and rplD [VEIS_RS06175] and metG [VEIS_RS21680] and pheT [VEIS_RS15040] and VEIS_RS07905 and rpsL [VEIS_RS06145] and hisS [VEIS_RS00405] and rplM [VEIS_RS12835] and rplR [VEIS_RS11315] and rpmA [VEIS_RS18945] and rpsP [VEIS_RS19070] and rplU [VEIS_RS18950] and gltX [VEIS_RS16365] and rplF [VEIS_RS11320] and rpsC [VEIS_RS06200] and rplJ [VEIS_RS11065] and rpsT [VEIS_RS08655] and argS [VEIS_RS02805] and leuS [VEIS_RS05280] and rpsB [VEIS_RS07000] and rpsF [VEIS_RS04825] and rplS [VEIS_RS04050] and rpsE [VEIS_RS11310] and rpmJ [VEIS_RS11290] and rpmB [VEIS_RS08555] and rpsO [VEIS_RS13735] and rplP [VEIS_RS06205] and rplQ [VEIS_RS11265] and rpsN [VEIS_RS11330] and tyrS [VEIS_RS12870] and rpmC [VEIS_RS06210] and gatC [VEIS_RS07845] and VEIS_RS05090 and rpmG [VEIS_RS08550] and alaS [VEIS_RS08145]

192. Octodecanoyl-ACP:NADP+ oxidoreductase (A-specific), EC 1.3.1.0
   NADPH + H+ + trans-Octodec-2-enoyl-ACP → NADP + Octodecanoyl-ACP  (cytosol)
   Genes: VEIS_RS12400

193. 4-methyl-trans-pent-2-enoyl-ACP:NADP+ oxidoreductase (A-specific), EC 1.3.1.0
   NADPH + H+ + 4-methyl-trans-pent-2-enoyl-ACP → NADP + 4-methyl-pentanoyl-ACP  (cytosol)
   Genes: VEIS_RS12400

194. 4-methyl-pentanoyl-ACP:malonyl-[acyl-carrier-protein] C-acyltransferase (decarboxylating), EC 2.3.1.0
   Malonyl-acyl-carrierprotein- + 4-methyl-pentanoyl-ACP → CO2 + ACP + 6-methyl-3-oxo-heptanoyl-ACP  (cytosol)
   Genes: VEIS_RS24745 and fabF [VEIS_RS15790] and VEIS_RS12370 and VEIS_RS15810

195. 6-methyl-3-oxo-heptanoyl-ACP:NADP+ oxidoreductase, EC 1.1.1.0
   NADPH + H+ + 6-methyl-3-oxo-heptanoyl-ACP ⇌ NADP + 6-methyl-3-hydroxy-heptanoyl-ACP  (cytosol)
   Genes: VEIS_RS11530 and VEIS_RS14005 and VEIS_RS13010 and fabG [VEIS_RS15800] and VEIS_RS04140 and VEIS_RS19920 and VEIS_RS04470 and VEIS_RS05360 and VEIS_RS01115 and fabG [VEIS_RS03265] and VEIS_RS07515 and VEIS_RS04900 and VEIS_RS10690 and VEIS_RS10670 and VEIS_RS17340 and VEIS_RS21830 and VEIS_RS14285 and VEIS_RS01555

196. 12-methyl-trans-tridec-2-enoyl-ACP:NADP+ oxidoreductase (A-specific), EC 1.3.1.0
   NADPH + H+ + 12-methyl-trans-tridec-2-enoyl-ACP → NADP + 12-methyl-tridecanoyl-ACP  (cytosol)
   Genes: VEIS_RS12400

197. 12-methyl-tridecanoyl-ACP:malonyl-[acyl-carrier-protein] C-acyltransferase (decarboxylating), EC 2.3.1.0
   Malonyl-acyl-carrierprotein- + 12-methyl-tridecanoyl-ACP → CO2 + ACP + 14-methyl-3-oxo-pentadecanoyl-ACP  (cytosol)
   Genes: VEIS_RS24745 and fabF [VEIS_RS15790] and VEIS_RS12370 and VEIS_RS15810

198. 14-methyl-3-oxo-pentadecanoyl-ACP:NADP+ oxidoreductase, EC 1.1.1.0
   NADPH + H+ + 14-methyl-3-oxo-pentadecanoyl-ACP ⇌ NADP + 14-methyl-3-hydroxy-pentadecanoyl-ACP  (cytosol)
   Genes: VEIS_RS11530 and VEIS_RS14005 and VEIS_RS04140 and VEIS_RS19920 and VEIS_RS13010 and fabG [VEIS_RS15800] and VEIS_RS05360 and VEIS_RS01115 and fabG [VEIS_RS03265] and VEIS_RS21830 and VEIS_RS04900 and VEIS_RS10690 and VEIS_RS14285 and VEIS_RS10670 and VEIS_RS17340 and VEIS_RS07515 and VEIS_RS04470 and VEIS_RS01555

199. acyl-CoA dehydrogenase (decanoyl-CoA)
   NADH + H+ + (2E)-Decenoyl-CoA → NAD + Decanoyl-CoA  (cytosol)
   Genes: aliB [VEIS_RS19875] and VEIS_RS12210 and VEIS_RS05565 and VEIS_RS18690 and VEIS_RS04310 and VEIS_RS10785 and VEIS_RS05860 and VEIS_RS08835 and VEIS_RS12280 and VEIS_RS22355 and VEIS_RS19855

200. ATP:D-fructose 6-phosphotransferase, EC 2.7.1.1, 2.7.1.4
   ATP + D-Fructose ⇌ ADP + H+ + D-fructose-6-phosphate  (cytosol)
   Genes: VEIS_RS02650 and VEIS_RS16575
   KEGG R00760

201. 2-Acetolactate methylmutase, EC 5.4.99.3
   ALCTT ⇌ 2-Oxo-3-hydroxyisovalerate  (cytosol)
   Genes: ilvC [VEIS_RS08510]
   KEGG R03052

202. 3-Oxooctodecanoyl-ACP:malonyl-[acyl-carrier-protein] C-acyltransferase (decarboxylating), EC 2.3.1.0
   hexadecanoyl-acp + Malonyl-acyl-carrierprotein- → CO2 + ACP + 3-Oxooctodecanoyl-ACP  (cytosol)
   Genes: VEIS_RS24745 and fabF [VEIS_RS15790] and VEIS_RS12370 and VEIS_RS15810

203. 3-Hydroxyoctodecanoyl-ACP:NADP+ oxidoreductase, EC 1.1.1.0
   NADPH + H+ + 3-Oxooctodecanoyl-ACP ⇌ NADP + 3-Hydroxyoctodecanoyl-ACP  (cytosol)
   Genes: VEIS_RS11530 and VEIS_RS14005 and VEIS_RS04140 and VEIS_RS19920 and VEIS_RS13010 and fabG [VEIS_RS15800] and VEIS_RS05360 and VEIS_RS04470 and VEIS_RS01115 and fabG [VEIS_RS03265] and VEIS_RS21830 and VEIS_RS04900 and VEIS_RS10690 and VEIS_RS10670 and VEIS_RS17340 and VEIS_RS07515 and VEIS_RS14285 and VEIS_RS01555

204. isopentadecanoyl-lipoteichoic acid synthesis (n=24), linked, N-acetylglucosamine substituted, EC 2.7.8.-
   24 UDP-N-acetylglucosamine + Isopentadecanoyllipoteichoic acid (n=24), linked, unsubstituted ⇌ 24 UDP + Isopentadecanoyllipoteichoic acid (n=24), linked, N-acetyl-D-glucosamine  (cytosol)
   Genes: VEIS_RS06000

205. rxn04132
   H2O + 5-Hydroxyisourate → CO2 + H+ + (R)-Allantoin  (cytosol)
   KEGG R06063

206. ATP:5-dehydro-2-deoxy-D-gluconate 6-phosphotransferase
   ATP + DKH ⇌ ADP + H+ + DKHP  (cytosol)
   Genes: iolB [VEIS_RS00350] and VEIS_RS00335

207. isoheptadecanoyl-lipoteichoic acid synthesis (n=24), linked, N-acetylglucosamine substituted, EC 2.7.8.-
   24 UDP-N-acetylglucosamine + Isoheptadecanoyllipoteichoic acid (n=24), linked, unsubstituted ⇌ 24 UDP + Isoheptadecanoyllipoteichoic acid (n=24), linked, N-acetyl-D-glucosamine  (cytosol)
   Genes: VEIS_RS06000

208. FACOAL140(ISO), EC 6.2.1.3
   ATP + CoA + fa1 → PPi + AMP + fa1coa  (cytosol)
   Genes: VEIS_RS16675 and VEIS_RS13400 and VEIS_RS12435 and VEIS_RS08210 and VEIS_RS18645 and VEIS_RS01765 and VEIS_RS08970 and VEIS_RS10980 and VEIS_RS13030 and VEIS_RS20710 and VEIS_RS18735 and VEIS_RS14535 and VEIS_RS13275 and VEIS_RS14300 and VEIS_RS19840 and aliA [VEIS_RS19880] and VEIS_RS04295 and VEIS_RS18570 and VEIS_RS03150 and VEIS_RS22625 and VEIS_RS21205 and VEIS_RS01105

209. malonate carboxy-lyase (biotin-independent/biotin-dependent), EC 4.1.1.88, 4.1.1.89
   H+ + Malonate → CO2 + Acetate  (cytosol)
   Genes: mdcC [VEIS_RS14100] and VEIS_RS14090 and VEIS_RS14095 and mdcA [VEIS_RS14105] and VEIS_RS24835
   KEGG R09483

210. 4-methyl-trans-pent-2-enoyl-ACP:NAD+ oxidoreductase (A-specific), EC 1.3.1.0
   NADH + H+ + 4-methyl-trans-pent-2-enoyl-ACP → NAD + 4-methyl-pentanoyl-ACP  (cytosol)
   Genes: fabI [VEIS_RS18465]

211. 12-methyl-trans-tridec-2-enoyl-ACP:NAD+ oxidoreductase (A-specific), EC 1.3.1.0
   NADH + H+ + 12-methyl-trans-tridec-2-enoyl-ACP → NAD + 12-methyl-tridecanoyl-ACP  (cytosol)
   Genes: fabI [VEIS_RS18465]

212. Glycerone phosphate phosphohydrolase (alkaline optimum), EC 3.1.3.1, 3.1.3.2
   H2O + Glycerone-phosphate → Phosphate + Glycerone  (cytosol)
   Genes: VEIS_RS24945
   KEGG R01010

213. glycerol-3-phosphate: acyl-coa acyltransferase (16:0), EC 2.3.1.15
   H+ + Glycerol-3-phosphate + Palmitoyl-CoA → CoA + 1-hexadecanoyl-sn-glycerol 3-phosphate  (cytosol)
   Genes: plsY [VEIS_RS16820] and plsX [VEIS_RS15815]

214. palmitoyl-1-acylglycerol-3-phosphate O-acyltransferase, EC 2.3.1.51
   Palmitoyl-CoA + 1-hexadecanoyl-sn-glycerol 3-phosphate → CoA + 1,2-dihexadecanoyl-sn-glycerol 3-phosphate  (cytosol)
   Genes: VEIS_RS07365

215. FACOAL170(ISO), EC 6.2.1.3
   ATP + CoA + fa11 → PPi + AMP + fa11coa  (cytosol)
   Genes: VEIS_RS16675 and VEIS_RS13400 and VEIS_RS12435 and VEIS_RS08210 and VEIS_RS01765 and VEIS_RS18645 and VEIS_RS08970 and VEIS_RS10980 and VEIS_RS13030 and VEIS_RS18735 and VEIS_RS20710 and VEIS_RS14535 and VEIS_RS13275 and VEIS_RS14300 and VEIS_RS19840 and aliA [VEIS_RS19880] and VEIS_RS04295 and VEIS_RS18570 and VEIS_RS03150 and VEIS_RS22625 and VEIS_RS21205 and VEIS_RS01105

216. stearoyl-lipoteichoic acid synthesis (n=24), linked, N-acetylglucosamine substituted, EC 2.7.8.-
   24 UDP-N-acetylglucosamine + Stearoyllipoteichoic acid (n=24), linked, unsubstituted ⇌ 24 UDP + Stearoyllipoteichoic acid (n=24), linked, N-acetyl-D-glucosamine  (cytosol)
   Genes: VEIS_RS06000

217. FACOAL150(ISO), EC 6.2.1.3
   ATP + CoA + fa3 → PPi + AMP + fa3coa  (cytosol)
   Genes: VEIS_RS16675 and VEIS_RS13400 and VEIS_RS12435 and VEIS_RS08210 and VEIS_RS01765 and VEIS_RS18645 and VEIS_RS08970 and VEIS_RS10980 and VEIS_RS13030 and VEIS_RS18735 and VEIS_RS20710 and VEIS_RS14535 and VEIS_RS13275 and VEIS_RS14300 and VEIS_RS19840 and aliA [VEIS_RS19880] and VEIS_RS04295 and VEIS_RS18570 and VEIS_RS03150 and VEIS_RS22625 and VEIS_RS21205 and VEIS_RS01105

218. Dihydrolipoamide:NAD+ oxidoreductase, EC 1.8.1.4
   NAD + Dihydrolipoamide ⇌ NADH + H+ + Lipoamide  (cytosol)
   Genes: lpdA [VEIS_RS19250] or lpdA [VEIS_RS09370]
   KEGG R01698

219. isohexadecanoyl-lipoteichoic acid synthesis (n=24), linked, N-acetylglucosamine substituted, EC 2.7.8.-
   24 UDP-N-acetylglucosamine + Isohexadecanoyllipoteichoic acid (n=24), linked, unsubstituted ⇌ 24 UDP + Isohexadecanoyllipoteichoic acid (n=24), linked, N-acetyl-D-glucosamine  (cytosol)
   Genes: VEIS_RS06000

220. 8-methyl-trans-non-2-enoyl-ACP:NAD+ oxidoreductase (A-specific), EC 1.3.1.0
   NADH + H+ + 8-methyl-trans-non-2-enoyl-ACP → NAD + 8-methyl-nonanoyl-ACP  (cytosol)
   Genes: fabI [VEIS_RS18465]

221. acyl-CoA dehydrogenase (dodecanoyl-CoA)
   NADH + H+ + (2E)-Dodecenoyl-CoA → NAD + Lauroyl-CoA  (cytosol)
   Genes: aliB [VEIS_RS19875] and VEIS_RS12210 and VEIS_RS05565 and VEIS_RS18690 and VEIS_RS04310 and VEIS_RS10785 and VEIS_RS05860 and VEIS_RS08835 and VEIS_RS12280 and VEIS_RS22355 and VEIS_RS19855

222. rxn00847, EC 1.1.99.8
   Pyrroloquinoline-quinone + Methanol → Formaldehyde + PQQH2  (cytosol)
   Genes: VEIS_RS24125 and VEIS_RS08930

223. rxn04133
   H2O + 5-Hydroxyisourate → CO2 + H+ + Allantoin  (cytosol)
   KEGG R06064

224. Nomega,Nomega'-dimethyl-L-arginine dimethylamidohydrolase, EC 3.5.3.18
   H2O + NG,NG-Dimethyl-L-arginine → Citrulline + (CH3)2NH  (cytosol)
   Genes: VEIS_RS15540
   KEGG R02513

225. Acetamide amidohydrolase, EC 3.5.1.4
   H2O + Acetamide → NH3 + Acetate  (cytosol)
   Genes: VEIS_RS03815 and VEIS_RS13835 and VEIS_RS23785
   KEGG R00321

226. myristoyl-lipoteichoic acid synthesis (n=24), linked, N-acetylglucosamine substituted, EC 2.7.8.-
   24 UDP-N-acetylglucosamine + Myristoyllipoteichoic acid (n=24), linked, unsubstituted ⇌ 24 UDP + Myristoyllipoteichoic acid (n=24), linked, N-acetyl-D-glucosamine  (cytosol)
   Genes: VEIS_RS06000

227. Cystathionine L-homocysteine-lyase (deaminating), EC 4.4.1.8
   H2O + Cystathionine → NH3 + Pyruvate + Homocysteine  (cytosol)
   Genes: metC [VEIS_RS20015] and VEIS_RS16540 and metC [VEIS_RS16860]
   KEGG R01285

228. 2-Acetolactate pyruvate-lyase (carboxylating), EC 2.2.1.6
   TPP + ALCTT ⇌ Pyruvate + 2-Hydroxyethyl-ThPP  (cytosol)
   Genes: VEIS_RS08500 and ilvN [VEIS_RS08505]
   KEGG R03050

229. (S)-2-Aceto-2-hydroxybutanoate pyruvate-lyase (carboxylating), EC 2.2.1.6
   2-Oxobutyrate + 2-Hydroxyethyl-ThPP ⇌ TPP + 2-Aceto-2-hydroxybutanoate  (cytosol)
   Genes: VEIS_RS08500 and ilvN [VEIS_RS08505]
   KEGG R04673

230. trans-Octodec-2-enoyl-ACP:NAD+ oxidoreductase (A-specific), EC 1.3.1.0
   NADH + H+ + trans-Octodec-2-enoyl-ACP → NAD + Octodecanoyl-ACP  (cytosol)
   Genes: fabI [VEIS_RS18465]

231. 2-Methylpropanoyl-CoA:oxygen 2,3-oxidoreductase, EC 1.3.99.2
   O2 + 2 Isobutyryl-CoA → 2 H2O + 2 Methacrylyl-CoA  (cytosol)
   Genes: VEIS_RS16130 and VEIS_RS01120

232. isotetradecanoyl-lipoteichoic acid synthesis (n=24), linked, N-acetylglucosamine substituted, EC 2.7.8.-
   24 UDP-N-acetylglucosamine + Isotetradecanoyllipoteichoic acid (n=24), linked, unsubstituted ⇌ 24 UDP + Isotetradecanoyllipoteichoic acid (n=24), linked, N-acetyl-D-glucosamine  (cytosol)
   Genes: VEIS_RS06000

233. 2-octaprenyl-6-methoxyphenol hydroxylase
   O2 + 2-Octaprenyl-6-methoxyphenol → H2O + 2-Octaprenyl-6-methoxy-1,4-benzoquinone  (cytosol)

234. Adenosine 3',5'-bisphosphate 3'-phosphohydrolase, EC 3.1.3.7
   H2O + Adenosine 3-5-bisphosphate → Phosphate + AMP  (cytosol)
   KEGG R00188

235. menaquinone biosynthesis protein-related, EC 2.5.1.64, 4.1.1.71, 4.1.3.-
   2-Oxoglutarate + H+ + Isochorismate → CO2 + Pyruvate + SHCHC  (cytosol)

236. 4-hydroxy-benzyl-alcohol dehydrogenase
   NAD + 4-Hydroxy-benzylalcohol → NADH + H+ + p-Hydroxybenzaldehyde  (cytosol)

237. peptide-methionine:thioredoxin-disulfide S-oxidoreductase, EC 1.8.4.12
   H2O + trdox + Peptide-L-methionine ⇌ trdrd + Peptide-L-methionine (R)-S-oxide  (cytosol)
   Genes: msrB [VEIS_RS08795]
   KEGG R07607

238. hydrogen peroxide reductase (thioredoxin), EC 1.11.1.-
   H2O2 + trdrd → 2 H2O + trdox  (cytosol)
   Genes: VEIS_RS03795 and trxA [VEIS_RS03175]